AGORA2 Streptococcus mutans T4: Plant polysaccharide degradation
Organism: Streptococcus mutans T4
11 reactions and 5 genes.

1. UDP-apiose:apigenin 7-O-beta-D-glucoside 2-O-beta-D-apiofuranosyltransferase
   Apigenin 7-O-beta-D-glucoside + UDP-apiose <=> Apigenin 7-O-[beta-D-apiosyl-(1->2)-beta-D-glucoside] + H+ + UDP  (cytosol)
   Genes: SMU63_RS02130

2. Digalacturonate hydrolase
   Digalacturonate + H2O <=> 2 D-Galacturonate  (cytosol)
   Genes: SMU63_RS05150

3. Inulin degradation by beta-2->1-fructanase
   29 H2O + Chicory inulin => 29 D-Fructose + D-glucose  (cytosol)

4. Beta-2-1 fructan degradation, extracellular, EC 3.2.1.65
   2 H2O + Kestose (2 fru, 1 glc inulin-type fructo-oligosaccharide) => 2 D-Fructose + D-glucose  (extracellular space)

5. Beta-2-1 fructan degradation, extracellular, EC 3.2.1.65
   4 H2O + Kestopentaose (4 fru, 1 glc inulin-type fructo-oligosaccharide) => 4 D-Fructose + D-glucose  (extracellular space)

6. Beta-2-1 fructan degradation, extracellular, EC 3.2.1.65
   3 H2O + Kestotetraose (3 fru, 1 glc inulin-type fructo-oligosaccharide) => 3 D-Fructose + D-glucose  (extracellular space)

7. a-galactosidase (stachyose), EC 3.2.1.22
   H2O + Stachyose <=> D-Galactose + Raffinose  (cytosol)
   Genes: WP_002279834.1 or SMU63_RS05180

8. Raffinose galactohydrolase, EC 3.2.1.22
   H2O + Raffinose => D-Galactose + Sucrose  (cytosol)
   Genes: WP_002279834.1 or SMU63_RS05180

9. sucrose hydrolyzing enzyme, EC 3.2.1.26
   H2O + Sucrose => D-Fructose + D-glucose  (cytosol)

10. raffinose hydrolyzing enzyme, EC 3.2.1.26
   H2O + Raffinose => D-Fructose + Melibiose  (cytosol)
   Genes: SMU63_RS03140

11. a-galactosidase (melibiose), EC 3.2.1.22
   H2O + Melibiose => D-Galactose + D-glucose  (cytosol)
   Genes: SMU63_RS05180 or WP_002279834.1